Thiamine metabolism in Clostridioides difficile R20291
Subsystem of Clostridium difficile R20291 (cgj-tang/MAMBO_MCMC_run), a genome-scale metabolic model of Clostridioides difficile R20291. It holds 3 reactions and 2 genes.
The model file names no subsystems; reactions are grouped by the subsystem or pathway that their identifiers have in BiGG, VMH, KEGG or MetaCyc, so a group may be only a fragment of its pathway.

1. 4-amino-5-hydroxymethyl-2-methylpyrimidine synthetase (AHMMPS)
   5-amino-1-(5-phospho-D-ribosyl)imidazole + H2O -> 4-Amino-5-hydroxymethyl-2-methylpyrimidine + glycolaldehyde + 0.5 O2 + phosphate  (cytosol)
   Genes: 645463.20.peg.62 [g98]

2. Thiamin pyrophosphokinase (EC 2.7.6.2) (TMDPK), EC 4.2.3.1
   ATP + Thiamin -> AMP + H+ + Thiamine diphosphate  (cytosol)
   Genes: 645463.20.peg.2654 [g721]

3. thiaminase (TMN), EC 3.5.99.2
   H2O + Thiamin -> 4-Amino-5-hydroxymethyl-2-methylpyrimidine + 4-Methyl-5-(2-hydroxyethyl)-thiazole + H+  (cytosol)

Genes: 645463.20.peg.62, 645463.20.peg.2654